De Novo Triacylglycerol Biosynthesis TG(8:0/a-17:0/i-17:0) (SMP0110255, PW111298)

Organism: Bos taurus
Category: Metabolic
Propagated by homology from PW038355

Summary
A triglyceride (TG, triacylglycerol, TAG, or triacylglyceride) is an ester derived from glycerol and three fatty acids. Triglycerides are the main constituents of body fat in humans and other animals, as well as vegetable fat. They are also present in the blood to enable the bidirectional transference of adipose fat and blood glucose from the liver, and are a major component of human skin oils (Wikipedia). De novo biosynthesis of triglycerides is also known as the phosphatidic acid pathway, and it is mainly associated with the liver and adipose tissue. All membrane-localized enzymes are coloured dark green in the image. First, dihydroxyacetone phosphate (or glycerone phosphate) from glycolysis is used by the cytosolic enzyme glycerol-3-phosphate dehydrogenase [NAD(+)] to synthesize sn-glycerol 3-phosphate. Second, the mitochondrial outer membrane enzyme glycerol-3-phosphate acyltransferase esterifies an acyl-group to the sn-1 position of sn-glycerol 3-phosphate to form 1-acyl-sn-glycerol 3-phosphate (lysophosphatidic acid or LPA). The next three steps are localized to the endoplasmic reticulum membrane. The enzyme 1-acyl-sn-glycerol-3-phosphate acyltransferase converts LPA into phosphatidic acid (1,2-diacyl-sn-glycerol 3-phosphate) by esterifying an acyl-group to the sn-2 position of the glycerol backbone. Next, magnesium-dependent phosphatidate phosphatase catalyzes the conversion of phosphatidic acid into diacylglycerol. Last, the enzyme diacylglycerol O-acyltransferase synthesizes triacylglycerol from diacylglycerol and a fatty acyl-CoA.

Proteins
Glycerol-3-phosphate dehydrogenase [NAD(+)], cytoplasmic (GPD1, Q5EA88); Dihydroxyacetone phosphate acyltransferase (GNPAT, A4IF87); Lipin 1 (LPIN1, E1BPE8); Diacylglycerol O-acyltransferase 1 (DGAT1, Q8MK44); 1-acyl-sn-glycerol-3-phosphate acyltransferase alpha (AGPAT1, Q95JH2)

Metabolites
Anteisoheptadecanoyl-CoA; Coenzyme A; DG(8:0/a-17:0/0:0); Dihydroxyacetone phosphate; Glycerol 3-phosphate; Hydrogen Ion; Isoheptadecanoyl-CoA; LPA(8:0/0:0); NAD; NADH; Octanoyl-CoA; PA(8:0/a-17:0); Phosphate; TG(8:0/a-17:0/i-17:0); Water

Reactions and transport
1. NADH + Dihydroxyacetone phosphate + Hydrogen Ion => NAD + Glycerol 3-phosphate; catalysed by Glycerol-3-phosphate dehydrogenase [NAD(+)], cytoplasmic (GPD1)
2. Octanoyl-CoA + Glycerol 3-phosphate => Coenzyme A + LPA(8:0/0:0); catalysed by Dihydroxyacetone phosphate acyltransferase (GNPAT)
3. Transport: LPA(8:0/0:0) [Mitochondrial Outer Membrane] => LPA(8:0/0:0) [Endoplasmic Reticulum Membrane]
4. LPA(8:0/0:0) + Anteisoheptadecanoyl-CoA => Coenzyme A + PA(8:0/a-17:0); catalysed by 1-acyl-sn-glycerol-3-phosphate acyltransferase alpha (AGPAT1)
5. PA(8:0/a-17:0) + Water => DG(8:0/a-17:0/0:0) + Phosphate; catalysed by Lipin 1 (LPIN1)
6. DG(8:0/a-17:0/0:0) + Isoheptadecanoyl-CoA => Coenzyme A + TG(8:0/a-17:0/i-17:0); catalysed by Diacylglycerol O-acyltransferase 1 (DGAT1)

Linked pathways
Glycolysis via Dihydroxyacetone phosphate

References
PMID 8944226